# Metabolic pathways - Luteimicrobium xylanilyticum (part 7 of 7)
KEGG pathway lxl01100
Organism: Luteimicrobium xylanilyticum (Prokaryotes > Bacteria > Actinomycetota > Luteimicrobium)
Projected from a reference pathway through KEGG orthologs, so not all of it need apply to this organism.

Further reactions
* Arabinan <=> L-Arabinose. Arabinan + H2O <=> Arabinan + L-Arabinose (R01762, EC 3.2.1.55). Catalysed by alpha-L-arabinofuranosidase: abfA (KDY119_00619).
* Raffinose <=> Sucrose. Raffinose + H2O <=> D-Galactose + Sucrose (R01103, EC 3.2.1.22). Catalysed by alpha-galactosidase: galA (KDY119_02479).
* Raffinose <=> Melibiose. Raffinose + H2O <=> Melibiose + D-Fructose (R02410, EC 3.2.1.26). Catalysed by beta-fructofuranosidase: sacA, KDY119_01174.
* Melibiose <=> D-Glucose. Melibiose + H2O <=> D-Galactose + D-Glucose (R01101, EC 3.2.1.22). Catalysed by alpha-galactosidase: galA.
* Stachyose <=> D-Gal alpha 1->6D-Gal alpha 1->6D-Glucose. Stachyose + H2O <=> D-Gal alpha 1->6D-Gal alpha 1->6D-Glucose + D-Fructose (R03635, EC 3.2.1.26). Catalysed by beta-fructofuranosidase: sacA, KDY119_01174.
* D-Gal alpha 1->6D-Gal alpha 1->6D-Glucose <=> D-Galactose. D-Gal alpha 1->6D-Gal alpha 1->6D-Glucose + H2O <=> D-Galactose + Melibiose (R05549, EC 3.2.1.22). Catalysed by alpha-galactosidase: galA.
* Raffinose <=> Stachyose. Stachyose + H2O <=> Raffinose + D-Galactose (R03634, EC 3.2.1.22). Catalysed by alpha-galactosidase: galA.
* sn-Glycerol 3-phosphate <=> Glycerol. sn-Glycerol 3-phosphate + H2O <=> Glycerol + Orthophosphate (R00841, EC 3.1.3.21). Catalysed by glycerol-1-phosphatase: KDY119_01573.
* sn-Glycerol 3-phosphate <=> Glycerone phosphate. sn-Glycerol 3-phosphate + NAD+ <=> Glycerone phosphate + NADH + H+ (R00842, EC 1.1.1.94). Catalysed by glycerol-3-phosphate dehydrogenase (NAD(P)+): gpsA (KDY119_02366).
* sn-Glycerol 3-phosphate <=> Glycerone phosphate. sn-Glycerol 3-phosphate + NADP+ <=> Glycerone phosphate + NADPH + H+ (R00844, EC 1.1.1.94). Catalysed by glycerol-3-phosphate dehydrogenase (NAD(P)+): gpsA.
* sn-Glycerol 3-phosphate <=> Glycerol. ATP + Glycerol <=> ADP + sn-Glycerol 3-phosphate (R00847, EC 2.7.1.30). Catalysed by glycerol kinase: glpK (KDY119_02972).
* sn-Glycerol 3-phosphate <=> Glycerone phosphate. sn-Glycerol 3-phosphate + FAD <=> Glycerone phosphate + FADH2 (R00848, EC 1.1.5.3). Catalysed by glycerol-3-phosphate dehydrogenase: KDY119_02970.
* 1,2-Diacyl-sn-glycerol <=> Phosphatidate. ATP + 1,2-Diacyl-sn-glycerol <=> ADP + Phosphatidate (R02240, EC 2.7.1.107). Catalysed by diacylglycerol kinase (ATP): dagK (KDY119_00227), KDY119_01795, KDY119_03564.
* 1,2-Diacyl-sn-glycerol <=> 3-D-Glucosyl-1,2-diacylglycerol. UDP-glucose + 1,2-Diacyl-sn-glycerol <=> UDP + 3-D-Glucosyl-1,2-diacylglycerol (R02689, EC 2.4.1.336). Catalysed by 1,2-diacylglycerol 3-beta-glucosyltransferase: mgdA (KDY119_03122).
* N-Acetyl-D-glucosamine 6-phosphate <=> D-Glucosamine 6-phosphate. N-Acetyl-D-glucosamine 6-phosphate + H2O <=> D-Glucosamine 6-phosphate + Acetate (R02059, EC 3.5.1.25). Catalysed by N-acetylglucosamine-6-phosphate deacetylase: nagA (KDY119_02497).
* N-Acetyl-D-glucosamine 6-phosphate <=> N-Acetylmuramic acid 6-phosphate. (R)-Lactate + N-Acetyl-D-glucosamine 6-phosphate <=> N-Acetylmuramic acid 6-phosphate + H2O (R08555, EC 4.2.1.126). Catalysed by N-acetylmuramic acid 6-phosphate etherase: murQ (KDY119_03013).
* Lactosylceramide <=> Globotriaosylceramide. H2O + Globotriaosylceramide <=> D-Galactose + Lactosylceramide (R05961, EC 3.2.1.22). Catalysed by alpha-galactosidase: galA.
* Globotriaosylceramide <=> Globoside. H2O + Globoside <=> N-Acetyl-D-galactosamine + Globotriaosylceramide (R05963, EC 3.2.1.52). Catalysed by hexosaminidase: KDY119_02465, KDY119_02685, KDY119_02868.
* GM3 <=> GM2. GM2 + H2O <=> GM3 + N-Acetyl-D-galactosamine (R06004, EC 3.2.1.52). Catalysed by hexosaminidase: KDY119_02465, KDY119_02685, KDY119_02868.
* 5-Dehydro-4-deoxy-D-glucuronate <=> (4S)-4,6-Dihydroxy-2,5-dioxohexanoate (R04383, EC 5.3.1.17). Catalysed by 4-deoxy-L-threo-5-hexosulose-uronate ketol-isomerase: kduI (KDY119_03545).
* CDP-diacylglycerol <=> Phosphatidylglycerophosphate. CDP-diacylglycerol + sn-Glycerol 3-phosphate <=> CMP + Phosphatidylglycerophosphate (R01801, EC 2.7.8.5). Catalysed by CDP-diacylglycerol---glycerol-3-phosphate 3-phosphatidyltransferase: pgsA (KDY119_01456).
* CDP-diacylglycerol + Phosphatidylglycerol <=> Cardiolipin. Phosphatidylglycerol + CDP-diacylglycerol <=> Cardiolipin + CMP (R02030, EC 2.7.8.41). Catalysed by cardiolipin synthase (CMP-forming): crlS (KDY119_01828).
* D-Glucose 6-phosphate <=> D-Glucose. ATP + D-Glucose <=> ADP + D-Glucose 6-phosphate (R00299, EC 2.7.1.2). Catalysed by glucokinase: KDY119_00989, KDY119_01239, KDY119_02086, KDY119_02309.
* D-Glucose 6-phosphate <=> D-Fructose 6-phosphate (R00771, EC 5.3.1.9). Catalysed by glucose-6-phosphate isomerase: KDY119_03436.
* D-Glucose 6-phosphate <=> 1D-myo-Inositol 3-phosphate (R07324, EC 5.5.1.4). Catalysed by myo-inositol-1-phosphate synthase: ino1 (KDY119_00019).
* Lactosylceramide sulfate <=> Gangliotriaosylceramide-II3 sulfate. Gangliotriaosylceramide-II3 sulfate + H2O <=> Lactosylceramide sulfate + N-Acetyl-D-galactosamine (R12963, EC 3.2.1.52). Catalysed by hexosaminidase: KDY119_02465, KDY119_02685, KDY119_02868.
* Glutathione <=> Cys-Gly. Glutathione + H2O <=> Cys-Gly + L-Glutamate (R00494, EC 3.4.19.13). Catalysed by gamma-glutamyltranspeptidase / glutathione hydrolase: KDY119_00244.
* Cys-Gly <=> Glycine + L-Cysteine. Cys-Gly + H2O <=> L-Cysteine + Glycine (R00899, EC 3.4.11.1, 3.4.11.2). Catalysed by leucyl aminopeptidase: carP (KDY119_01126), KDY119_02109; aminopeptidase N: pepN (KDY119_01290).
* Glutathione <=> (5-L-Glutamyl)-L-amino acid. Glutathione + L-Amino acid <=> Cys-Gly + (5-L-Glutamyl)-L-amino acid (R01262, EC 2.3.2.2). Catalysed by gamma-glutamyltranspeptidase / glutathione hydrolase: KDY119_00244.
* R-S-Glutathione <=> R-S-Cysteinylglycine. R-S-Glutathione + H2O <=> R-S-Cysteinylglycine + L-Glutamate (R03916, EC 2.3.2.2). Catalysed by gamma-glutamyltranspeptidase / glutathione hydrolase: KDY119_00244.
* R-S-Cysteinylglycine <=> S-Substituted L-cysteine. R-S-Cysteinylglycine + H2O <=> S-Substituted L-cysteine + Glycine (R04951, EC 3.4.11.1, 3.4.11.2). Catalysed by leucyl aminopeptidase: carP, KDY119_02109; aminopeptidase N: pepN.
* L-Fucose <=> L-Fucono-1,5-lactone. L-Fucose + NAD+ <=> L-Fucono-1,5-lactone + NADH + H+ (R08926, EC 1.1.1.122). Catalysed by D-threo-aldose 1-dehydrogenase: KDY119_00623.
* L-Fucono-1,5-lactone <=> L-Fuconate. L-Fucono-1,5-lactone + H2O <=> L-Fuconate (R10689, EC 3.1.1.120). Catalysed by L-fucono-1,5-lactonase: KDY119_00624.
* Nitroalkane <=> Nitrite. Ethylnitronate + Oxygen + Reduced FMN <=> Acetaldehyde + Nitrite + FMN + H2O (R00025, EC 1.13.12.16). Catalysed by nitronate monooxygenase: ncd2 (KDY119_02136).
* Peptide <=> L-Proline. Peptide + H2O <=> L-Proline + Peptide (R00135, EC 3.4.11.5). Catalysed by proline iminopeptidase: KDY119_00271.
* 4-Hydroxy-2-oxoglutarate <=> Glyoxylate. 4-Hydroxy-2-oxoglutarate <=> Pyruvate + Glyoxylate (R00470, EC 4.1.3.42). Catalysed by 2-dehydro-3-deoxyphosphogluconate aldolase / (4S)-4-hydroxy-2-oxoglutarate aldolase: KDY119_01036.
* ITP <=> IMP. ITP + H2O <=> IMP + Diphosphate (R00720, EC 3.6.1.66). Catalysed by XTP/dITP diphosphohydrolase: rdgB.
* ITP <=> IDP. ATP + IDP <=> ADP + ITP (R00722, EC 2.7.4.6). Catalysed by nucleoside-diphosphate kinase: KDY119_01362.
* Ethanol <=> Acetaldehyde. Ethanol + NAD+ <=> Acetaldehyde + NADH + H+ (R00754, EC 1.1.1.1). Catalysed by alcohol dehydrogenase, propanol-preferring: adhP, KDY119_02976.
* Mannitol <=> D-Fructose. Mannitol + NAD+ <=> D-Fructose + NADH + H+ (R00868, EC 1.1.1.67). Catalysed by mannitol 2-dehydrogenase: mtlK (KDY119_02344).
* Dolichyl phosphate D-mannose <=> GDP-mannose + Dolichyl phosphate. GDP-mannose + Dolichyl phosphate <=> GDP + Dolichyl phosphate D-mannose (R01009, EC 2.4.1.83). Catalysed by dolichol-phosphate mannosyltransferase: dpm1 (KDY119_01799).
* O-Acetyl-L-homoserine <=> L-Homocysteine. O-Acetyl-L-homoserine + Hydrogen sulfide <=> L-Homocysteine + Acetate (R01287, EC 2.5.1.49). Catalysed by O-acetylhomoserine (thiol)-lyase: metY.
* Acyl-[acyl-carrier protein] <=> trans-2,3-Dehydroacyl-[acyl-carrier protein]. Acyl-[acyl-carrier protein] + NADP+ <=> trans-2,3-Dehydroacyl-[acyl-carrier protein] + NADPH + H+ (R01404, EC 1.3.1.104). Catalysed by enoyl-[acyl-carrier protein] reductase III: KDY119_01212.
* 5-Methylcytosine <=> Thymine. 5-Methylcytosine + H2O <=> Thymine + Ammonia (R01411, EC 3.5.4.1). Catalysed by cytosine/creatinine deaminase: KDY119_00204, KDY119_03114.
* 1,4-beta-D-Xylan <=> D-Xylose. D-Xylose + 1,4-beta-D-Xylan <=> 1,4-beta-D-Xylan + H2O (R01433, EC 3.2.1.37). Catalysed by xylan 1,4-beta-xylosidase: KDY119_02991, KDY119_03495, KDY119_03509.
* D-Xylose <=> D-Xylulose (R01432, EC 5.3.1.5). Catalysed by xylose isomerase: xylA.
* D-Xylose <=> Xylitol. Xylitol + Oxygen <=> D-Xylose + Hydrogen peroxide (R07152, EC 1.1.3.41). Catalysed by alditol oxidase: xyoA (KDY119_00127).
* Deoxycytidine <=> dCMP. dCMP + H2O <=> Deoxycytidine + Orthophosphate (R01664, EC 3.1.3.5). Catalysed by 5'-nucleotidase: KDY119_03137, KDY119_03141; 5'-nucleotidase: KDY119_03245.
* Pyridoxal <=> Pyridoxine. Pyridoxine + NADP+ <=> Pyridoxal + NADPH + H+ (R01708, EC 1.1.1.65). Catalysed by pyridoxine 4-dehydrogenase: KDY119_02754.
* Pyridoxal <=> Pyridoxamine. Pyridoxamine + H2O + Oxygen <=> Pyridoxal + Ammonia + Hydrogen peroxide (R01710, EC 1.4.3.5). Catalysed by pyridoxamine 5'-phosphate oxidase: pdxH, KDY119_03108.
* Pyridoxal <=> Pyridoxine. Pyridoxine + Oxygen <=> Pyridoxal + Hydrogen peroxide (R01711, EC 1.4.3.5). Catalysed by pyridoxamine 5'-phosphate oxidase: pdxH, KDY119_03108.
* (R)-S-Lactoylglutathione <=> (R)-Lactate. (R)-S-Lactoylglutathione + H2O <=> Glutathione + (R)-Lactate (R01736, EC 3.1.2.6). Catalysed by hydroxyacylglutathione hydrolase: gloB (KDY119_01893).
* O-Acetyl-L-homoserine <=> L-Homoserine. Acetyl-CoA + L-Homoserine <=> CoA + O-Acetyl-L-homoserine (R01776, EC 2.3.1.31). Catalysed by homoserine O-acetyltransferase/O-succinyltransferase: metX.
* O-Acetyl-L-homoserine <=> L-Homocysteine. O-Acetyl-L-homoserine + Thiosulfate + Thioredoxin + H+ <=> L-Homocysteine + Sulfite + Thioredoxin disulfide + Acetate (R02026). Catalysed by cystathionine gamma-synthase: metB, KDY119_02718; O-acetylhomoserine (thiol)-lyase: metY.
* Mannitol <=> D-Mannitol 1-phosphate. D-Mannitol 1-phosphate + H2O <=> Mannitol + Orthophosphate (R02167, EC 3.1.3.22). Catalysed by mannitol-1-/sugar-/sorbitol-6-phosphatase: KDY119_03528.
* (S)-Lactaldehyde <=> Methylglyoxal. (S)-Lactaldehyde + NAD+ <=> Methylglyoxal + NADH + H+ (R10715, EC 1.1.1.6). Catalysed by glycerol dehydrogenase: gldA.
* Nicotinamide-beta-riboside <=> Nicotinamide. Nicotinamide-beta-riboside + Orthophosphate <=> Nicotinamide + alpha-D-Ribose 1-phosphate (R02294, EC 2.4.2.1). Catalysed by purine-nucleoside phosphorylase: punA.
* Nicotinamide-beta-riboside <=> Nicotinamide D-ribonucleotide. Nicotinamide D-ribonucleotide + H2O <=> Nicotinamide-beta-riboside + Orthophosphate (R02323, EC 3.1.3.5). Catalysed by 5'-nucleotidase: KDY119_03137, KDY119_03141; 5'-nucleotidase: KDY119_03245.
* Nicotinamide D-ribonucleotide <=> NAD+. NAD+ + H2O <=> AMP + Nicotinamide D-ribonucleotide (R00103, EC 3.6.1.22). Catalysed by NAD+ diphosphatase: nudC.
* Nicotinamide D-ribonucleotide <=> NAD+. ATP + Nicotinamide D-ribonucleotide <=> Diphosphate + NAD+ (R00137, EC 2.7.7.18). Catalysed by nicotinate-nucleotide adenylyltransferase: nadD.
* Nicotinamide D-ribonucleotide <=> Nicotinate D-ribonucleotide. Nicotinamide D-ribonucleotide + H2O <=> Nicotinate D-ribonucleotide + Ammonia (R02322, EC 3.5.1.42). Catalysed by nicotinamide-nucleotide amidase: pncC (KDY119_01457).
* L-Rhamnose <=> L-Rhamnulose (R02437, EC 5.3.1.14). Catalysed by L-rhamnose isomerase / sugar isomerase: rhaA (KDY119_00677).
* L-Rhamnulose <=> L-Rhamnulose 1-phosphate. ATP + L-Rhamnulose <=> ADP + L-Rhamnulose 1-phosphate (R03014, EC 2.7.1.5). Catalysed by rhamnulokinase: rhaB.
* Deoxycytidine <=> Deoxyuridine. Deoxycytidine + H2O <=> Deoxyuridine + Ammonia (R02485, EC 3.5.4.5). Catalysed by cytidine deaminase: KDY119_01142.
* Deoxyuridine <=> dUMP. ATP + Deoxyuridine <=> ADP + dUMP (R02099, EC 2.7.1.21). Catalysed by thymidine kinase: KDY119_01980, KDY119_02331.
* Deoxyuridine <=> dUMP. dUMP + H2O <=> Deoxyuridine + Orthophosphate (R02102, EC 3.1.3.5). Catalysed by 5'-nucleotidase: KDY119_03137, KDY119_03141; 5'-nucleotidase: KDY119_03245.
* Deoxyuridine <=> Uracil. Deoxyuridine + Orthophosphate <=> Uracil + 2-Deoxy-D-ribose 1-phosphate (R02484, EC 2.4.2.4, 2.4.2.1). Catalysed by thymidine phosphorylase: KDY119_01143; purine-nucleoside phosphorylase: punA.
* beta-D-Fructose 6-phosphate <=> alpha-D-Glucose 6-phosphate. alpha-D-Glucose 6-phosphate <=> beta-D-Fructose 6-phosphate (R02740, EC 5.3.1.9). Catalysed by glucose-6-phosphate isomerase: KDY119_03436.
* 2-Deoxy-D-ribose 5-phosphate <=> D-Glyceraldehyde 3-phosphate. 2-Deoxy-D-ribose 5-phosphate <=> D-Glyceraldehyde 3-phosphate + Acetaldehyde (R01066, EC 4.1.2.4). Catalysed by deoxyribose-phosphate aldolase: deoC (KDY119_01149).
* 3-Oxoacyl-[acyl-carrier protein] <=> (3R)-3-Hydroxyacyl-[acyl-carrier protein]. (3R)-3-Hydroxyacyl-[acyl-carrier protein] + NADP+ <=> 3-Oxoacyl-[acyl-carrier protein] + NADPH + H+ (R02767, EC 1.1.1.100). Catalysed by 3-oxoacyl-[acyl-carrier protein] reductase: idnO, KDY119_03205.
* UDP-N-acetylmuramoyl-L-alanine <=> UDP-N-acetylmuramoyl-L-alanyl-D-glutamate. ATP + UDP-N-acetylmuramoyl-L-alanine + D-Glutamate <=> ADP + Orthophosphate + UDP-N-acetylmuramoyl-L-alanyl-D-glutamate (R02783, EC 6.3.2.9). Catalysed by UDP-N-acetylmuramoylalanine--D-glutamate ligase: murD (KDY119_01502).
* UDP-N-acetylmuramoyl-L-alanyl-gamma-D-glutamyl-L-lysine <=> UDPMurNAc(oyl-L-Ala-D-gamma-Glu-L-Lys-D-Ala-D-Ala). ATP + UDP-N-acetylmuramoyl-L-alanyl-gamma-D-glutamyl-L-lysine + D-Alanyl-D-alanine <=> ADP + Orthophosphate + UDPMurNAc(oyl-L-Ala-D-gamma-Glu-L-Lys-D-Ala-D-Ala) (R04573, EC 6.3.2.10). Catalysed by UDP-N-acetylmuramoyl-tripeptide--D-alanyl-D-alanine ligase: murF.
* UDPMurNAc(oyl-L-Ala-D-gamma-Glu-L-Lys-D-Ala-D-Ala) <=> MurAc(oyl-L-Ala-D-gamma-Glu-L-Lys-D-Ala-D-Ala)-diphospho-undecaprenol. UDPMurNAc(oyl-L-Ala-D-gamma-Glu-L-Lys-D-Ala-D-Ala) + di-trans,poly-cis-Undecaprenyl phosphate <=> UMP + MurAc(oyl-L-Ala-D-gamma-Glu-L-Lys-D-Ala-D-Ala)-diphospho-undecaprenol (R05629, EC 2.7.8.13). Catalysed by phospho-N-acetylmuramoyl-pentapeptide-transferase: mraY.
* MurAc(oyl-L-Ala-D-gamma-Glu-L-Lys-D-Ala-D-Ala)-diphospho-undecaprenol <=> Undecaprenyl-diphospho-N-acetylmuramoyl-(N-acetylglucosamine)-L-alanyl-gamma-D-glutamyl-L-lysyl-D-alanyl-D-alanine. MurAc(oyl-L-Ala-D-gamma-Glu-L-Lys-D-Ala-D-Ala)-diphospho-undecaprenol + UDP-N-acetyl-alpha-D-glucosamine <=> Undecaprenyl-diphospho-N-acetylmuramoyl-(N-acetylglucosamine)-L-alanyl-gamma-D-glutamyl-L-lysyl-D-alanyl-D-alanine + UDP (R05662, EC 2.4.1.227). Catalysed by UDP-N-acetylglucosamine--N-acetylmuramyl-(pentapeptide) pyrophosphoryl-undecaprenol N-acetylglucosamine transferase: murG.
* XTP <=> Xanthosine 5'-phosphate. XTP + H2O <=> Xanthosine 5'-phosphate + Diphosphate (R02720, EC 3.6.1.66). Catalysed by XTP/dITP diphosphohydrolase: rdgB.
* Pantetheine <=> Pantetheine 4'-phosphate. ATP + Pantetheine <=> ADP + Pantetheine 4'-phosphate (R02971, EC 2.7.1.33). Catalysed by type I pantothenate kinase: coaA.
* 3-Mercaptolactate <=> Mercaptopyruvate. 3-Mercaptolactate + NAD+ <=> Mercaptopyruvate + NADH + H+ (R03104, EC 1.1.1.27). Catalysed by L-lactate dehydrogenase: KDY119_01479.
* UDP-N-acetylmuramoyl-L-alanine <=> UDP-N-acetylmuramate. ATP + UDP-N-acetylmuramate + L-Alanine <=> ADP + Orthophosphate + UDP-N-acetylmuramoyl-L-alanine (R03193, EC 6.3.2.8). Catalysed by UDP-N-acetylmuramate--alanine ligase: murC (KDY119_01505).
* O-Acetyl-L-homoserine <=> L-Cystathionine. O-Acetyl-L-homoserine + L-Cysteine <=> L-Cystathionine + Acetate (R03217, EC 2.5.1.48). Catalysed by cystathionine gamma-synthase: metB, KDY119_02718.
* Carbamate <=> Carbamoyl phosphate. ATP + Carbamate <=> ADP + Carbamoyl phosphate (R01395, EC 6.3.5.5). Catalysed by carbamoyl-phosphate synthase large subunit: carB; carbamoyl-phosphate synthase small subunit: carA.
* D-Allose 6-phosphate <=> D-Allulose 6-phosphate (R09030, EC 5.3.1.6). Catalysed by ribose 5-phosphate isomerase B: rpiB.
* L-Selenocysteine <=> L-Alanine + Hydrogen selenide. L-Selenocysteine + Reduced acceptor <=> Hydrogen selenide + L-Alanine + Acceptor (R03599, EC 4.4.1.16). Catalysed by cysteine desulfurase / selenocysteine lyase: sufS (KDY119_01596).
* 2-Dehydro-3-deoxy-L-fuconate <=> L-Fuconate. L-Fuconate <=> 2-Dehydro-3-deoxy-L-fuconate + H2O (R03688, EC 4.2.1.68). Catalysed by L-fuconate dehydratase: fucD (KDY119_00631).
* Phylloquinone <=> Phylloquinol. Phylloquinone + NADH + H+ <=> Phylloquinol + NAD+ (R03816, EC 1.6.5.2). Catalysed by NAD(P)H dehydrogenase (quinone): qorB, KDY119_03607.
* Glutaminyl-tRNA <=> L-Glutamyl-tRNA(Gln). Glutaminyl-tRNA + L-Glutamate + Orthophosphate + ADP <=> L-Glutamyl-tRNA(Gln) + L-Glutamine + ATP + H2O (R03905, EC 6.3.5.7). Catalysed by aspartyl-tRNA(Asn)/glutamyl-tRNA(Gln) amidotransferase subunit A: KDY119_02412; aspartyl-tRNA(Asn)/glutamyl-tRNA(Gln) amidotransferase subunit B: gatB (KDY119_02411); aspartyl-tRNA(Asn)/glutamyl-tRNA(Gln) amidotransferase subunit C: gatC (KDY119_02413).
* Globoside <=> alpha-D-Galactosyl-(1->4)-beta-D-galactosyl-(1->4)-beta-D-glucosyl-(1<->1)-ceramide. alpha-D-Galactosyl-(1->4)-beta-D-galactosyl-(1->4)-beta-D-glucosyl-(1<->1)-ceramide + N-Acetyl-D-galactosamine <=> Globoside + H2O (R04184, EC 3.2.1.52). Catalysed by hexosaminidase: KDY119_02465, KDY119_02685, KDY119_02868.
* alpha-D-Galactosyl-(1->4)-beta-D-galactosyl-(1->4)-beta-D-glucosyl-(1<->1)-ceramide <=> Lactosylceramide. alpha-D-Galactosyl-(1->4)-beta-D-galactosyl-(1->4)-beta-D-glucosyl-(1<->1)-ceramide + H2O <=> D-Galactose + Lactosylceramide (R03618, EC 3.2.1.22). Catalysed by alpha-galactosidase: galA.
* 2-Methylbut-2-enoyl-CoA <=> (S)-2-Methylbutanoyl-CoA. (S)-2-Methylbutanoyl-CoA + Acceptor <=> 2-Methylbut-2-enoyl-CoA + Reduced acceptor (R03172, EC 1.3.8.5, 1.3.8.7). Catalysed by acyl-CoA dehydrogenase: KDY119_02801; short-chain 2-methylacyl-CoA dehydrogenase: KDY119_00180.
* N-Acetyl-D-galactosaminyl-(N-acetylneuraminyl)-D-galactosyl-D-glucosylceramide <=> GM3. N-Acetyl-D-galactosaminyl-(N-acetylneuraminyl)-D-galactosyl-D-glucosylceramide + H2O <=> GM3 + N-Acetyl-D-galactosamine (R04586, EC 3.2.1.52). Catalysed by hexosaminidase: KDY119_02465, KDY119_02685, KDY119_02868.
* Phenylpropanoate <=> cis-3-(Carboxy-ethyl)-3,5-cyclo-hexadiene-1,2-diol. Phenylpropanoate + Oxygen + NADH + H+ <=> cis-3-(Carboxy-ethyl)-3,5-cyclo-hexadiene-1,2-diol + NAD+ (R06782, EC 1.14.12.19). Catalysed by 3-phenylpropionate/trans-cinnamate dioxygenase ferredoxin reductase component: hcaD, KDY119_01757; 3-phenylpropionate/trans-cinnamate dioxygenase ferredoxin component: KDY119_01594.
* L-Selenocysteine <=> L-Selenocystathionine. O-Phosphorylhomoserine + L-Selenocysteine <=> L-Selenocystathionine + Orthophosphate (R04944, EC 2.5.1.48). Catalysed by cystathionine gamma-synthase: metB, KDY119_02718.
* L-Selenocystathionine <=> Selenohomocysteine. L-Selenocystathionine + H2O <=> Selenohomocysteine + Ammonia + Pyruvate (R04941, EC 4.4.1.13). Catalysed by cysteine-S-conjugate beta-lyase: KDY119_03410.
* Selenohomocysteine <=> L-Selenomethionine. Selenohomocysteine + 5-Methyltetrahydropteroyltri-L-glutamate <=> L-Selenomethionine + Tetrahydropteroyltri-L-glutamate (R09365, EC 2.1.1.13, 2.1.1.14). Catalysed by 5-methyltetrahydrofolate--homocysteine methyltransferase: metH; 5-methyltetrahydropteroyltriglutamate--homocysteine methyltransferase: metE.
* L-Selenomethionine <=> Selenomethionyl-tRNA(Met). ATP + L-Selenomethionine + tRNA(Met) <=> AMP + Diphosphate + Selenomethionyl-tRNA(Met) (R04773, EC 6.1.1.10). Catalysed by methionyl-tRNA synthetase: marS (KDY119_02847).
* L-Selenocysteine <=> L-Selenocystathionine. O-Succinyl-L-homoserine + L-Selenocysteine <=> L-Selenocystathionine + Succinate (R04946, EC 2.5.1.48). Catalysed by cystathionine gamma-synthase: metB, KDY119_02718.
* GA2 <=> Lactosylceramide. GA2 + H2O <=> Lactosylceramide + N-Acetyl-D-galactosamine (R03492, EC 3.2.1.52). Catalysed by hexosaminidase: KDY119_02465, KDY119_02685, KDY119_02868.
* trans-3-Chloroallyl aldehyde <=> trans-3-Chloro-2-propene-1-ol. trans-3-Chloro-2-propene-1-ol + NAD+ <=> trans-3-Chloroallyl aldehyde + NADH + H+ (R05233, EC 1.1.1.1). Catalysed by alcohol dehydrogenase, propanol-preferring: adhP, KDY119_02976.
* cis-3-Chloroallyl aldehyde <=> cis-3-Chloro-2-propene-1-ol. cis-3-Chloro-2-propene-1-ol + NAD+ <=> cis-3-Chloroallyl aldehyde + NADH + H+ (R05234, EC 1.1.1.1). Catalysed by alcohol dehydrogenase, propanol-preferring: adhP, KDY119_02976.
* Chloroacetic acid <=> Glycolate. Chloroacetic acid + H2O <=> Glycolate + Hydrochloric acid (R05287, EC 3.8.1.2). Catalysed by 2-haloacid dehalogenase: KDY119_01843.
* 4-Chlorocatechol <=> 5-Chloro-2-hydroxymuconic semialdehyde. 4-Chlorocatechol + Oxygen <=> 5-Chloro-2-hydroxymuconic semialdehyde (R05406, EC 1.13.11.2). Catalysed by catechol 2,3-dioxygenase: catE.
* L-Allothreonine <=> Glycine. L-Allothreonine <=> Glycine + Acetaldehyde (R06171, EC 4.1.2.48). Catalysed by threonine aldolase: ltaE.
* (R)-Lipoate <=> Lipoyl-AMP. ATP + (R)-Lipoate <=> Diphosphate + Lipoyl-AMP (R07770, EC 6.3.1.20). Catalysed by lipoate---protein ligase: lplA.
* Linamarin <=> Acetone cyanohydrin. Linamarin + H2O <=> Acetone cyanohydrin + beta-D-Glucose (R10040, EC 3.2.1.21). Catalysed by beta-glucosidase: bglX, KDY119_00151, KDY119_00538, KDY119_00668, KDY119_00942, KDY119_01917, KDY119_02460, KDY119_02773, KDY119_02871, KDY119_02872; beta-glucosidase: bglB, KDY119_02466, KDY119_02666.
* Propane-1,2-diol <=> Hydroxyacetone. Propane-1,2-diol + NAD+ <=> Hydroxyacetone + NADH + H+ (R10717, EC 1.1.1.6). Catalysed by glycerol dehydrogenase: gldA.
* (S)-2-Aminobutanoate <=> 2-Oxobutanoate. (S)-2-Aminobutanoate + 2-Oxoglutarate <=> 2-Oxobutanoate + L-Glutamate (R10991, EC 2.6.1.42). Catalysed by branched-chain amino acid aminotransferase: ilvE, KDY119_01927, KDY119_02403.
* (R)-Lipoate <=> Enzyme N6-(lipoyl)lysine. ATP + (R)-Lipoate + [Lipoyl-carrier protein]-L-lysine <=> Protein N6-(lipoyl)lysine + AMP + Diphosphate (R11143, EC 6.3.1.20). Catalysed by lipoate---protein ligase: lplA.
* Isomaltose <=> D-Glucose. Isomaltose + H2O <=> alpha-D-Glucose + D-Glucose (R01718, EC 3.2.1.10). Catalysed by oligo-1,6-glucosidase: KDY119_03292, KDY119_03550.
* (R)-Lipoate <=> Lipoylprotein. ATP + (R)-Lipoate + Glycine cleavage system H <=> Lipoylprotein + AMP + Diphosphate (R12433, EC 6.3.1.20). Catalysed by lipoate---protein ligase: lplA.
* Dihydrolipoate <=> Dihydrolipoyl-AMP. ATP + Dihydrolipoate <=> Dihydrolipoyl-AMP + Diphosphate (R12434). Catalysed by lipoate---protein ligase: lplA.
* Bilirubin <=> Biliverdin. Bilirubin + Oxidised coenzyme F420-(gamma-Glu)n <=> Biliverdin + Reduced coenzyme F420-(gamma-Glu)n (R12481, EC 1.3.98.-). Catalysed by F420H(2)-dependent biliverdin reductase: KDY119_01518.
* Daidzin <=> Daidzein. Daidzin + H2O <=> Daidzein + beta-D-Glucose (R13051, EC 3.2.1.21). Catalysed by beta-glucosidase: bglX, KDY119_00151, KDY119_00538, KDY119_00668, KDY119_00942, KDY119_01917, KDY119_02460, KDY119_02773, KDY119_02871, KDY119_02872; beta-glucosidase: bglB, KDY119_02466, KDY119_02666.
* Acyl-[acyl-carrier protein] + Malonyl-[acyl-carrier protein] <=> 3-Oxoacyl-[acyl-carrier protein] + CO2 + Acyl-carrier protein (R02768, EC 2.3.1.179). Catalysed by 3-oxoacyl-[acyl-carrier-protein] synthase II: fabF.

Other genes on the map
* KDY119_02507: ATP synthase subunit [K02108]
* KDY119_02505: ATP synthase subunit [K02109]
* KDY119_02506: ATP synthase subunit [K02110]
* atpA (KDY119_02503): H(+)-transporting two-sector ATPase [K02111; EC 7.1.2.2, 7.2.2.1]
* atpD (KDY119_02501): H(+)-transporting two-sector ATPase [K02112; EC 7.1.2.2, 7.2.2.1]
* KDY119_02504: ATP synthase subunit delta [K02113]
* KDY119_02500: ATP synthase epsilon chain [K02114]
* KDY119_02502: ATP synthase gamma chain [K02115]
* coxA (KDY119_02097): Cytochrome-c oxidase [K02274; EC 7.1.1.9]
* coxB (KDY119_02098): Cytochrome-c oxidase [K02275; EC 7.1.1.9]
* coxC (KDY119_02091): Cytochrome-c oxidase [K02276; EC 7.1.1.9]
* nagB (KDY119_01240): Glucosamine-6-phosphate deaminase [K02564; EC 3.5.99.6]
* ftsI (KDY119_01498): Serine-type D-Ala-D-Ala carboxypeptidase [K03587; EC 3.4.16.4]
* KDY119_00147: NADH dehydrogenase [K03885; EC 1.6.5.9]
* KDY119_02748: NADH dehydrogenase [K03885; EC 1.6.5.9]
* KDY119_03380: NADH dehydrogenase [K03885; EC 1.6.5.9]
* KDY119_02092: Ubiquinol-cytochrome c reductase cytochrome c subunit [K03889; EC 7.1.1.8]
* KDY119_02093: Ubiquinol-cytochrome c reductase iron-sulfur subunit [K03890; EC 7.1.1.8]
* KDY119_02094: Ubiquinol-cytochrome c reductase cytochrome b subunit [K03891; EC 7.1.1.8]
* KDY119_03761: Penicillin-binding protein [K05364]
* dacB (KDY119_00588): Penicillin-sensitive carboxypeptidase [K07259; EC 3.4.16.4, 3.4.21.-]
* vanY (KDY119_00216): Zinc D-Ala-D-Ala carboxypeptidase [K07260; EC 3.4.17.14]
* KDY119_02011: hypothetical protein [K07260; EC 3.4.17.14]
* doxD (KDY119_03659): Thiosulfate dehydrogenase (quinone) [K16937; EC 1.8.5.2]
* yihS (KDY119_03477): Sulfoquinovose isomerase [K18479; EC 5.3.1.31]
* KDY119_02096: Cytochrome c oxidase polypeptide [K27109; EC 7.1.1.9]

Modules complete in this genome
* Valine/isoleucine biosynthesis, pyruvate => valine / 2-oxobutanoate => isoleucine (M00019)
* Serine biosynthesis, glycerate-3P => serine (M00020)
* Cysteine biosynthesis, serine => cysteine (M00021)
* C10-C20 isoprenoid biosynthesis, bacteria (M00364)
* C10-C20 isoprenoid biosynthesis, archaea (M00365)
* Histidine biosynthesis, PRPP => histidine (M00026)
* Ornithine biosynthesis, glutamate => ornithine (M00028)
* De novo purine biosynthesis, PRPP + glutamine => IMP (M00048)
* Adenine ribonucleotide biosynthesis, IMP => ADP,ATP (M00049)
* Guanine ribonucleotide biosynthesis, IMP => GDP,GTP (M00050)
* Pyrimidine ribonucleotide biosynthesis, UMP => UDP/UTP,CDP/CTP (M00052)
* Deoxyribonucleotide biosynthesis, ADP/GDP/CDP/UDP => dATP/dGTP/dCTP/dUTP (M00053)
* beta-Oxidation, acyl-CoA synthesis (M00086)
* Glucuronate degradation, glucuronate => pyruvate + glyceraldehyde-3P (M00061)
* Succinate dehydrogenase, prokaryotes (M00149)
* Citrate cycle, first carbon oxidation, oxaloacetate => 2-oxoglutarate (M00010)
* Citrate cycle, second carbon oxidation, 2-oxoglutarate => oxaloacetate (M00011)
* Glyoxylate cycle (M00012)
* Glycolysis, core module involving three-carbon compounds (M00002)
* Pentose phosphate pathway (Pentose phosphate cycle) (M00004)
* PRPP biosynthesis, ribose-5P => PRPP (M00005)
* Pentose phosphate pathway, oxidative phase, glucose-6P => ribulose-5P (M00006)
* Glycolysis (Embden-Meyerhof pathway), glucose => pyruvate (M00001)
* NAD biosynthesis, aspartate => quinolinate => NAD (M00115)
* Pantothenate biosynthesis, valine/L-aspartate => pantothenate (M00119)
* Pentose phosphate pathway, non-oxidative phase, fructose-6P => ribose-5P (M00007)
* Citrate cycle (TCA cycle, Krebs cycle) (M00009)
* Proline biosynthesis, glutamate => proline (M00015)
* Lysine biosynthesis, succinyl-DAP pathway, aspartate => lysine (M00016)
* Methionine biosynthesis, aspartate => homoserine => methionine (M00017)
* Threonine biosynthesis, aspartate => homoserine => threonine (M00018)
* Coenzyme A biosynthesis, pantothenate => CoA (M00120)
* C5 isoprenoid biosynthesis, non-mevalonate pathway (M00096)
* Cytochrome bc1 complex respiratory unit (M00151)
* Cytochrome c oxidase, prokaryotes (M00155)
* UDP-Glc biosynthesis, Glc => UDP-Glc (M00549)
* Glycine cleavage system (M00621)
* Galactose degradation, Leloir pathway, galactose => alpha-D-glucose-1P (M00632)
* UDP-Gal biosynthesis, Gal => UDP-Gal (M00554)
* Isoleucine biosynthesis, threonine => 2-oxobutanoate => isoleucine (M00570)
* F-type ATPase, prokaryotes and chloroplasts (M00157)
* Phosphate acetyltransferase-acetate kinase pathway, acetyl-CoA => acetate (M00579)
* Leucine biosynthesis, 2-oxoisovalerate => 2-oxoisocaproate (M00432)
* CAM (Crassulacean acid metabolism), dark (M00168)
* Pyruvate oxidation, pyruvate => acetyl-CoA (M00307)
* Arginine biosynthesis, ornithine => arginine (M00844)
* Siroheme biosynthesis, glutamyl-tRNA => siroheme (M00846)
* dTDP-L-Rha biosynthesis, Glc-1P => dTDP-L-Rha (M00793)
* Lipoic acid biosynthesis, plants and bacteria, octanoyl-ACP => dihydrolipoyl-E2/H (M00881)
* Pyrimidine deoxyribonucleotide biosynthesis, UDP => dTTP (M00938)
* Proline degradation, proline => glutamate (M00970)
* Heme biosynthesis, bacteria, glutamyl-tRNA => coproporphyrin III => heme (M00926)
* UDP-GlcNAc biosynthesis, prokaryotes, Fru-6P => UDP-GlcNAc (M00909)
* Pyridoxal phosphate biosynthesis, R5P + glyceraldehyde-3P + glutamine => pyridoxal-P (M00916)
* UDP-MurNAc biosynthesis, Fru-6P => UDP-MurNAc (M00995)
* Ornithine-ammonia cycle (M00978)
* UDP-Galf biosynthesis, UDP-Glc => UDP-Galf (M01004)
* Methylcitrate cycle (M00982)
* GDP-Man biosynthesis, Fru-6P => GDP-Man (M01000)

Related pathways
* Glycolysis / Gluconeogenesis; Citrate cycle (TCA cycle); Pentose phosphate pathway; Pentose and glucuronate interconversions; Fructose and mannose metabolism; Galactose metabolism; Ascorbate and aldarate metabolism; Fatty acid biosynthesis; Fatty acid degradation; Mycolic acid biosynthesis; Ubiquinone and other terpenoid-quinone biosynthesis; Oxidative phosphorylation; Arginine biosynthesis; Purine metabolism; Pyrimidine metabolism; Alanine, aspartate and glutamate metabolism; Glycine, serine and threonine metabolism; Monobactam biosynthesis; Cysteine and methionine metabolism; Valine, leucine and isoleucine degradation; Valine, leucine and isoleucine biosynthesis; Lysine biosynthesis; Lysine degradation; Arginine and proline metabolism; Carbapenem biosynthesis; Histidine metabolism; Tyrosine metabolism; Phenylalanine metabolism; Chlorocyclohexane and chlorobenzene degradation; Benzoate degradation; Tryptophan metabolism; Phenylalanine, tyrosine and tryptophan biosynthesis; Novobiocin biosynthesis; beta-Alanine metabolism; Taurine and hypotaurine metabolism; Selenocompound metabolism; Cyanoamino acid metabolism; D-Amino acid metabolism; Glutathione metabolism; Starch and sucrose metabolism; Other glycan degradation; Other types of O-glycan biosynthesis; Mannose type O-glycan biosynthesis; Amino sugar and nucleotide sugar metabolism; Streptomycin biosynthesis; Polyketide sugar unit biosynthesis; Acarbose and validamycin biosynthesis; Biosynthesis of various nucleotide sugars; O-Antigen repeat unit biosynthesis; Exopolysaccharide biosynthesis; Peptidoglycan biosynthesis; Teichoic acid biosynthesis; Glycerolipid metabolism; Inositol phosphate metabolism; Glycerophospholipid metabolism; Sulfoquinovose metabolism; Arabinogalactan biosynthesis - Mycobacterium; alpha-Linolenic acid metabolism; Sphingolipid metabolism; Pyruvate metabolism; Xylene degradation; Chloroalkane and chloroalkene degradation; Naphthalene degradation; Aminobenzoate degradation; Glyoxylate and dicarboxylate metabolism; Propanoate metabolism; Styrene degradation; Butanoate metabolism; C5-Branched dibasic acid metabolism; One carbon pool by folate; Methane metabolism; Carbon fixation by Calvin cycle; Other carbon fixation pathways; Thiamine metabolism; Riboflavin metabolism; Vitamin B6 metabolism; Nicotinate and nicotinamide metabolism; Pantothenate and CoA biosynthesis; Biotin metabolism; Lipoic acid metabolism; Folate biosynthesis; Porphyrin metabolism; Terpenoid backbone biosynthesis; Carotenoid biosynthesis; Pinene, camphor and geraniol degradation; Nitrogen metabolism; Sulfur metabolism; Degradation of flavonoids; Steroid degradation; Biosynthesis of various plant secondary metabolites; Biosynthesis of unsaturated fatty acids
